starch degradation III in an organism or community that the file does not name
Subsystem of L_lactis_3A (DriesClose/Validation-PaRMMoSaHN), a genome-scale metabolic model of an organism or community that the file does not name. It holds 9 reactions and 4 genes.

1. D-Ribose 1,5-phosphomutase (rxn00778_c0), EC 5.4.2.7, 2.7.5.6
   Ribose 1-phosphate <=> ribose-5-phosphate  (cytosol)
   Genes: EABAIN_05320
   MetaNetX MNXR106810

2. alpha-D-Hexose 1-phosphate 1,6-phosphomutase (rxn02379_c0), EC 5.4.2.2, 2.7.5.1
   alpha-D-Hexose 1-phosphate <=> alpha-D-Hexose 6-phosphate  (cytosol)
   KEGG R03319; MetaNetX MNXR108091

3. 1,4-alpha-D-Glucan:orthophosphate alpha-D-glucosyltransferase (rxn06096_c0), EC 2.4.1.1
   Phosphate + Starch => Glucose-1-phosphate + Amylose  (cytosol)
   Genes: EABAIN_03840

4. alpha-D-Glucose 1-phosphate 1,6-phosphomutase (rxn00704_c0), EC 5.4.2.2, 2.7.5.1
   Glucose-1-phosphate <=> D-glucose-6-phosphate  (cytosol)
   KEGG R08639; MetaNetX MNXR102548

5. glycogen phosphorylase (rxn10363_c0), EC 2.4.1.1
   Phosphate + branching glycogen <=> Glucose-1-phosphate + glycogen(n-1)branch  (cytosol)
   Genes: EABAIN_03840

6. alpha-D-glucose 1,6-phosphomutase (rxn12204_c0), EC 5.4.2.2, 2.7.5.1
   Glucose-1-phosphate <=> beta-D-Glucose 6-phosphate  (cytosol)

7. Cyclomaltodextrin dextrin-hydrolase (decyclizing) (rxn06316_c0), EC 3.2.1.54, 3.2.1.12, 3.2.1.13
   H2O + Cyclomaltodextrin <=> Maltodextrin  (cytosol)
   Genes: EABAIN_03845 or EABAIN_09070
   KEGG R03122, R06160; MetaNetX MNXR107962

8. D-Ribose 1,5-phosphomutase (rxn15115_c0), EC 5.4.2.7, 2.7.5.6
   Ribose 1-phosphate <=> alpha-D-Ribose 5-phosphate  (cytosol)
   Genes: EABAIN_05320

9. R06185 (rxn15594_c0), EC 2.4.1.1
   Phosphate + Dextrin => Glucose-1-phosphate + Amylose  (cytosol)
   Genes: EABAIN_03840

Genes: EABAIN_05320, EABAIN_03840, EABAIN_03845, EABAIN_09070